Naphthalene degradation in Lacticaseibacillus paracasei subsp. paracasei Lpp221
Subsystem of Lactobacillus paracasei subsp. paracasei Lpp221 (Tjmoutinho/Lactobacillus), a genome-scale metabolic model of Lacticaseibacillus paracasei subsp. paracasei Lpp221. It holds 7 reactions and 3 genes.
The model file names no subsystems; reactions are grouped by the subsystem or pathway that their identifiers have in BiGG, VMH, KEGG or MetaCyc, so a group may be only a fragment of its pathway.

1. rxn04723 (rxn04723_c), EC 1.2.1.-
   H2O + NAD + 3-Methylsalicylaldehyde <-> NADH + 2 H+ + 3-Methylsalicylate  (cytosol)
   Genes: 1256209_._3_._peg_._2276

2. (2-naphthyl)methanol:NAD+ oxidoreductase (rxn04736_c), EC 1.1.1.1
   NAD + (2-Naphthyl)methanol <-> NADH + H+ + 2-Naphthaldehyde  (cytosol)
   Genes: 1256209_._3_._peg_._182 or 1256209_._3_._peg_._604

3. rxn04737 (rxn04737_c), EC 1.2.1.-
   H2O + NAD + 2-Naphthaldehyde <-> NADH + 2 H+ + 2-Naphthoic acid  (cytosol)
   Genes: 1256209_._3_._peg_._2276

4. salicylaldehyde:NAD+ oxidoreductase (rxn02107_c), EC 1.2.1.-, 1.2.1.65
   H2O + NAD + Salicylaldehyde <-> NADH + 2 H+ + SALC  (cytosol)
   Genes: 1256209_._3_._peg_._2276

5. 1-hydroxymethylnaphthalene:NAD+ oxidoreductase (rxn04726_c), EC 1.1.1.1
   NAD + 1-Naphthalenemethanol <-> NADH + H+ + 1-Naphthaldehyde  (cytosol)
   Genes: 1256209_._3_._peg_._182 or 1256209_._3_._peg_._604

6. rxn04727 (rxn04727_c), EC 1.2.1.-
   H2O + NAD + 1-Naphthaldehyde <-> NADH + 2 H+ + 1-Naphthoic acid  (cytosol)
   Genes: 1256209_._3_._peg_._2276

7. rxn04744 (rxn04744_c), EC 1.2.1.-
   H2O + NAD + 4-Hydroxymethylsalicylaldehyde <-> NADH + 2 H+ + 4-Hydroxymethylsalicylate  (cytosol)
   Genes: 1256209_._3_._peg_._2276

Genes: 1256209_._3_._peg_._2276, 1256209_._3_._peg_._182, 1256209_._3_._peg_._604